AGORA2 Streptococcus agalactiae GB00904: genome-scale metabolic model of Streptococcus agalactiae GB00904 (version 2.01)
AGORA2 reconstructs the metabolism of human-associated microbes: drafts from KBase/ModelSEED refined with the DEMETER pipeline (Heinken et al. 2023, PMID 36658342).

The model has 2186 reactions, 1969 metabolites and 877 genes. Metabolites by compartment: cytosol 1506, extracellular space 463.

Subsystems (reactions, genes):
- Exchange/demand reaction: 477, 123
- Transport, extracellular: 470, 127
- Drug metabolism: 174, 3
- Glycerophospholipid metabolism: 128, 40
- Fatty acid synthesis: 120, 9
- Nucleotide interconversion: 70, 50
- Cell wall biosynthesis: 60, 33
- Glycolysis/gluconeogenesis: 34, 45
- Folate metabolism: 28, 27
- Xenobiotics metabolism: 26, 22
- Methionine and cysteine metabolism: 23, 30
- Pyruvate metabolism: 23, 38
- Pyrimidine synthesis: 22, 18
- Ubiquinone and other terpenoid-quinone biosynthesis: 20, 2
- Pentose phosphate pathway: 19, 32
- Aminosugar metabolism: 19, 29
- Starch and sucrose metabolism: 19, 12
- Arginine and proline metabolism: 18, 25
- Pentose and glucuronate interconversions: 18, 23
- Peptide metabolism: 18, 2
- Fructose and mannose metabolism: 16, 24
- Glycine, serine, alanine, and threonine metabolism: 16, 18
- Flavonoid, isoflavonoid, and polyphenol metabolism: 16, 12
- Purine catabolism: 14, 16
- NAD metabolism: 14, 17
- Vitamin B2 metabolism: 13, 15
- Histidine metabolism: 13, 7
- Reactions with no subsystem: 13, 19
- Pyrimidine catabolism: 12, 13
- Valine, leucine, and isoleucine metabolism: 12, 6
- Fatty acid oxidation: 11, 11
- Purine synthesis: 11, 11
- Phenylalanine metabolism: 11, 15
- CoA synthesis: 10, 11
- Vitamin B12 metabolism: 10, 0
- Miscellaneous: 10, 14
- Thiamine metabolism: 10, 18
- Alanine and aspartate metabolism: 8, 8
- Terpenoid backbone biosynthesis: 8, 6
- Galactose metabolism: 8, 9
- Propanoate metabolism: 7, 15
- Beta-alanine metabolism: 7, 11
- Heme synthesis: 7, 1
- Squalene and cholesterol synthesis: 7, 14
- Vitamin B6 metabolism: 6, 6
- Tryptophan metabolism: 6, 6
- Inositol phosphate metabolism: 6, 5
- Lysine metabolism: 5, 4
- Butanoate metabolism: 5, 10
- Sulfur metabolism: 5, 11
- Glutamate metabolism: 5, 5
- Glutathione metabolism: 5, 6
- Urea cycle: 5, 5
- Glyoxylate and dicarboxylate metabolism: 5, 6
- Tyrosine metabolism: 4, 9
- Nucleotide salvage pathway: 4, 9
- Nucleotide sugar metabolism: 4, 9
- Cholesterol metabolism: 4, 3
- O-glycan degradation: 4, 1
- Vitamin A metabolism: 4, 7
- Tetrahydrobiopterin metabolism: 3, 3
- Bile acid metabolism: 3, 6
- Geraniol degradation: 3, 5
- Fatty acid biosynthesis: 3, 1
- Benzoate degradation: 2, 3
- Zeatin biosynthesis: 2, 2
- Toluene degradation: 2, 2
- Plant polysaccharide degradation: 2, 2
- N-glycan degradation: 2, 1
- Ascorbate and aldarate metabolism: 2, 4
- Biotin metabolism: 2, 5
- Atrazine degradation: 2, 4
- C5-branched dibasic acid metabolism: 2, 4
- tRNA Charging: 2, 1
- Lipopolysaccharide biosynthesis: 2, 3
- Histone phosphorylation: 2, 4
- Limonene and pinene degradation: 2, 2
- Unassigned: 2, 6
- Selenoamino acid metabolism: 2, 4
- ROS detoxification: 2, 2
- Taurine and hypotaurine metabolism: 2, 4
- Others: 2, 6
- Carbon fixation pathways in prokaryotes: 1, 1
- Steroid metabolism: 1, 1
- Sphingolipid metabolism: 1, 2
- Biosynthesis of siderophore group nonribosomal peptides: 1, 3
- Primary amine metabolism: 1, 5
- Citric acid cycle: 1, 2
- Cyanoamino acid metabolism: 1, 3
- Oxidative phosphorylation: 1, 2
- Lipoate metabolism: 1, 2
- CoA catabolism: 1, 1
- Bile acid synthesis: 1, 4